One subsystem of KBase model GCF_001719165.1, a genome-scale metabolic model of Erythrobacter litoralis: 8 reactions and 9 genes.
The model file names no subsystems; reactions are grouped by the subsystem or pathway that their identifiers have in BiGG, VMH, KEGG or MetaCyc, so a group may be only a fragment of its pathway.

- Phosphate + Oxaloacetate + H+ ⇌ H2O + CO2 + Phosphoenolpyruvate in the cytosol. phosphate:oxaloacetate carboxy-lyase (adding phosphate;phosphoenolpyruvate-forming) (EC 4.1.1.31), encoded by Ga0102493_RS09305.
- ATP + Phosphate + Pyruvate ⇌ PPi + AMP + Phosphoenolpyruvate + 2 H+ in the cytosol. ATP:pyruvate,phosphate phosphotransferase (EC 2.7.9.1), encoded by Ga0102493_RS08045.
- 2 Cytochrome c3+ + L-Lactate ⇌ Pyruvate + 2 H+ + 2 Cytochrome c2+ in the cytosol. (S)-Lactate:ferricytochrome-c 2-oxidoreductase (EC 1.1.2.3), encoded by Ga0102493_RS08455.
- H2O + Acetylphosphate → Phosphate + Acetate + H+ in the cytosol. Acetyl phosphate phosphohydrolase (EC 3.6.1.7), encoded by Ga0102493_RS10345.
- H2O + (R)-S-Lactoylglutathione → GSH + H+ + D-Lactate in the cytosol. (R)-S-Lactoylglutathione hydrolase (EC 3.1.2.6), encoded by Ga0102493_RS06480.
- (R)-S-Lactoylglutathione ⇌ GSH + 2-Oxopropanal in the cytosol. (R)-S-Lactoylglutathione methylglyoxal-lyase (isomerizing) (EC 4.4.1.5), encoded by Ga0102493_RS14550 and Ga0102493_RS12380.
- H2O + Acetyl-CoA + Glyoxalate → CoA + H+ + L-Malate in the cytosol. acetyl-CoA:glyoxylate C-acetyltransferase (thioester-hydrolysing, carboxymethyl-forming) (EC 2.3.3.9, 4.1.3.2), encoded by Ga0102493_RS05165.
- NADP + L-Malate → NADPH + CO2 + Pyruvate in the cytosol. (S)-Malate:NADP+ oxidoreductase(oxaloacetate-decarboxylating) (EC 1.1.1.40), encoded by Ga0102493_RS01370.

Subsystem: Pyruvate metabolism